YL31 (AGStecher/OMM12-Resource): L-isoleucine degradation II
Organism: Flavonifractor plautii
21 reactions and 6 genes.

1. Ethanol:NAD+ oxidoreductase, EC 1.1.1.1
   NAD + Ethanol <-> H+ + NADH + Acetaldehyde  (cytosol)
   Genes: QQR05136_1

2. Glycerol:NAD+ oxidoreductase, EC 1.1.1.1
   NAD + Glycerol <-> H+ + NADH + D-Glyceraldehyde  (cytosol)
   Genes: QQR04639_1 or QQR05136_1

3. L-Leucine:2-oxoglutarate aminotransferase, EC 2.6.1.42
   2-Oxoglutarate + L-Leucine <-> L-Glutamate + 4MOP  (cytosol)
   Genes: QQR07484_1

4. L-Valine:2-oxoglutarate aminotransferase, EC 2.6.1.42
   2-Oxoglutarate + L-Valine <-> L-Glutamate + 3-Methyl-2-oxobutanoate  (cytosol)
   Genes: QQR07484_1

5. L-Isoleucine:2-oxoglutarate aminotransferase, EC 2.6.1.42
   2-Oxoglutarate + L-Isoleucine <-> L-Glutamate + 3MOP  (cytosol)
   Genes: QQR07484_1

6. (3S)-3-Methyl-2-oxopentanoate carboxy-lyase, EC 4.1.1.72
   H+ + 3MOP -> CO2 + 2-Methylbutanal  (cytosol)

7. Retinol:NAD+ oxidoreductase, EC 1.1.1.1
   NAD + Retinol <-> H+ + NADH + Retinal  (cytosol)
   Genes: QQR05136_1

8. Propane-1,3-diol:NAD+ 1-oxidoreductase, EC 1.1.1.1
   H+ + NADH + Propanal <-> NAD + Optal  (cytosol)
   Genes: QQR05136_1 or QQR05699_1 or QQR06540_1 or QQR06779_1

9. Phenylethylalcohol:NAD+ oxidoreductase, EC 1.1.1.1
   NAD + 2-phenylethanol <-> H+ + NADH + alpha-Tolualdehyde  (cytosol)
   Genes: QQR05136_1

10. 4-Hydroxyphenylethanol:NAD+ oxidoreductase, EC 1.1.1.1
   NAD + Tyrosol <-> H+ + NADH + 4-Hydroxyphenylacetaldehyde  (cytosol)
   Genes: QQR05136_1

11. rxn03282, EC 1.1.1.1
   NAD + 5beta-Cholestane-3alpha,7alpha,26-triol <-> H+ + NADH + 3alpha,7alpha-Dihydroxy-5beta-cholestan-26-al  (cytosol)
   Genes: QQR05136_1

12. 3,4-Dihydroxyphenylethyleneglycol:NAD+ oxidoreductase, EC 1.1.1.1
   NAD + 3,4-Dihydroxyphenylethyleneglycol <-> H+ + NADH + 3,4-Dihydroxymandelaldehyde  (cytosol)
   Genes: QQR05136_1

13. 3-Methylbutanol:NAD(P) oxidoreductase, EC 1.1.1.1
   NAD + Isoamyl alcohol <-> H+ + NADH + 3-Methylbutanal  (cytosol)
   Genes: QQR05136_1

14. 1-hydroxymethylnaphthalene:NAD+ oxidoreductase, EC 1.1.1.1
   NAD + 1-Naphthalenemethanol <-> H+ + NADH + 1-Naphthaldehyde  (cytosol)
   Genes: QQR05136_1

15. (2-naphthyl)methanol:NAD+ oxidoreductase, EC 1.1.1.1
   NAD + (2-Naphthyl)methanol <-> H+ + NADH + 2-Naphthaldehyde  (cytosol)
   Genes: QQR05136_1

16. Trichloroethanol:NAD+ oxidoreductase, EC 1.1.1.1
   H+ + NADH + Chloral hydrate -> H2O + NAD + Trichloroethanol  (cytosol)
   Genes: QQR05136_1

17. alcophosphamide:NAD+ oxidoreductase, EC 1.1.1.1
   H+ + NADH + Aldophosphamide <-> NAD + Alcophosphamide  (cytosol)
   Genes: QQR05136_1

18. 2-phenyl-1,3-propanediol monocarbamate:NAD+ oxidoreductase, EC 1.1.1.1
   NAD + 2-Phenyl-1,3-propanediol monocarbamate <-> H+ + NADH + 3-Carbamoyl-2-phenylpropionaldehyde  (cytosol)
   Genes: QQR05136_1

19. 4-hydroxy-5-phenyltetrahydro-1,3-oxazin-2-one:NAD+ oxidoreductase, EC 1.1.1.1
   NAD + 4-Hydroxy-5-phenyltetrahydro-1,3-oxazin-2-one <-> H+ + NADH + 5-Phenyl-1,3-oxazinane-2,4-dione  (cytosol)
   Genes: QQR05136_1

20. trans-3-Chloro-2-propene-1-ol:NAD+ oxidoreductase, EC 1.1.1.1
   NAD + trans-3-Chloro-2-propene-1-ol <-> H+ + NADH + 3-Chloroallyl aldehyde  (cytosol)
   Genes: QQR05136_1

21. cis-3-Chloro-2-propene-1-ol:NAD+ oxidoreductase, EC 1.1.1.1
   NAD + cis-3-Chloro-2-propene-1-ol <-> H+ + NADH + cis-3-Chloroallyl aldehyde  (cytosol)
   Genes: QQR05136_1

Genes: QQR05136_1, QQR04639_1, QQR07484_1, QQR05699_1, QQR06540_1, QQR06779_1